AGORA2 Campylobacter coli LMG 23341: Purine catabolism
Organism: Campylobacter coli LMG 23341
10 reactions and 6 genes.

1. 5aizc decarboxylase (5AIZCDC), EC 4.1.1.21
   5-amino-1-(5-phospho-D-ribosyl)imidazole-4-carboxylate + H+ => 5-amino-1-(5-phospho-D-ribosyl)imidazole + CO2  (cytosol)
   Genes: (CCO77_RS05170 and unknown gene) or CCO77_RS05170
   MetaNetX MNXR81638

2. 5-Hydroxyisourate amidohydrolase (5HISAH)
   5-Hydroxyisourate + H2O <=> 5-Hydroxy-2-oxo-4-ureido-2,5-dihydro-1H-imidazole-5-carboxylate + H+  (cytosol)
   Genes: CCO77_RS01320 or WP_002777347.1 or WP_002804695.1

3. Purine nucleoside:orthophosphate ribosyltransferase (PNSDOPRT)
   Nebularine + phosphate <=> Purine + alpha-D-Ribose 1-phosphate  (cytosol)
   Genes: FOC43_RS07225

4. Purine-Nucleoside Phosphorylase (Guanosine) (PUNP3), EC 2.4.2.1, 2.4.2.15
   Guanosine + phosphate <=> Guanine + alpha-D-Ribose 1-phosphate  (cytosol)
   Genes: FOC43_RS07225
   Rhea 13236; KEGG R02147; MetaNetX MNXR103345

5. Purine-Nucleoside Phosphorylase (Deoxyguanosine) (PUNP4), EC 2.4.2.1, 2.4.2.4
   Deoxyguanosine + phosphate <=> 2-Deoxy-D-ribose 1-phosphate + Guanine  (cytosol)
   Genes: FOC43_RS07225
   Rhea 27741; KEGG R01969; MetaNetX MNXR103346

6. Purine-Nucleoside Phosphorylase (Deoxyadenosine) (PUNP2), EC 2.4.2.1
   2-deoxyadenosine + phosphate <=> 2-Deoxy-D-ribose 1-phosphate + Adenine  (cytosol)
   Genes: FOC43_RS07225
   Rhea 27745; KEGG R02557; MetaNetX MNXR103344

7. Purine-Nucleoside Phosphorylase (Deoxyinosine) (PUNP6), EC 2.4.2.1, 2.4.2.4
   Deoxyinosine + phosphate <=> 2-Deoxy-D-ribose 1-phosphate + Hypoxanthine  (cytosol)
   Genes: FOC43_RS07225
   Rhea 27753; KEGG R02748; MetaNetX MNXR103348

8. Purine-Nucleoside Phosphorylase (Inosine) (PUNP5), EC 2.4.2.1, 2.4.2.15
   Inosine + phosphate <=> Hypoxanthine + alpha-D-Ribose 1-phosphate  (cytosol)
   Genes: FOC43_RS07225
   Rhea 27649; KEGG R01863; MetaNetX MNXR103347

9. 5-Ureido-4-imidazole carboxylate hydrolase (UICH)
   5-Ureido-4-imidazole carboxylate + H2O + 2 H+ <=> 4-Amino-5-imidazolecarboxylic acid + CO2 + Ammonium  (cytosol)
   Genes: CCO77_RS04520

10. Ureidoglycine aminohydrolase (URDGLYAH), EC 3.5.3.26
   H2O + Ureidoglycine <=> Ammonium + (-)-Ureidoglycolate  (cytosol)
   Genes: CCO77_RS04520
   MetaNetX MNXR84385